Pathway: Biosynthesis of secondary metabolites - Nocardioides panacisoli (part 2 of 2)
KEGG pathway npc01110
Organism: Nocardioides panacisoli (Prokaryotes > Bacteria > Actinomycetota > Nocardioides)
The steps and any description are KEGG's general ones. This genome's genes are matched to them by orthology.

## Further reactions
- Pyruvate <=> Acetyl-CoA. Pyruvate + CoA + NAD+ <=> Acetyl-CoA + CO2 + NADH + H+ (R00209, EC 1.2.1.104). Catalysed by pyruvate dehydrogenase E1 component: aceE (KUV85_07355); dihydrolipoyl dehydrogenase: lpdA; pyruvate dehydrogenase E2 component (dihydrolipoyllysine-residue acetyltransferase): sucB (KUV85_06520).
- Pyruvate <=> Acetyl-CoA. 2 Reduced ferredoxin + Acetyl-CoA + CO2 + 2 H+ <=> 2 Oxidized ferredoxin + Pyruvate + CoA (R01196, EC 1.2.7.11). Catalysed by 2-oxoglutarate/2-oxoacid ferredoxin oxidoreductase subunit alpha: KUV85_16040; 2-oxoglutarate/2-oxoacid ferredoxin oxidoreductase subunit beta: KUV85_16035.
- Oxaloacetate <=> Phosphoenolpyruvate. GTP + Oxaloacetate <=> GDP + Phosphoenolpyruvate + CO2 (R00431, EC 4.1.1.32). Catalysed by phosphoenolpyruvate carboxykinase (GTP): KUV85_11985.
- Oxaloacetate <=> Phosphoenolpyruvate. ITP + Oxaloacetate <=> IDP + Phosphoenolpyruvate + CO2 (R00726, EC 4.1.1.32). Catalysed by phosphoenolpyruvate carboxykinase (GTP): KUV85_11985.
- Sinapyl alcohol <=> Syringyl lignin (R03919, EC 1.11.1.21). Catalysed by catalase-peroxidase: katG (KUV85_10590).
- Dopamine <=> 3,4-Dihydroxyphenylacetaldehyde. Dopamine + H2O + Oxygen <=> 3,4-Dihydroxyphenylacetaldehyde + Ammonia + Hydrogen peroxide (R04300, EC 1.4.3.4). Catalysed by monoamine oxidase: KUV85_13040, KUV85_14425, KUV85_14480, KUV85_14485.
- L-Tyrosine <=> 3-(4-Hydroxyphenyl)pyruvate. L-Tyrosine + 2-Oxoglutarate <=> 3-(4-Hydroxyphenyl)pyruvate + L-Glutamate (R00734, EC 2.6.1.9). Catalysed by histidinol-phosphate aminotransferase: KUV85_03485, cobC, hisC.
- Coniferyl alcohol <=> Guaiacyl lignin (R02596, EC 1.11.1.21). Catalysed by catalase-peroxidase: katG.
- 4-Coumaryl alcohol <=> p-Hydroxyphenyl lignin (R04007, EC 1.11.1.21). Catalysed by catalase-peroxidase: katG.
- Isopentenyl diphosphate + Geranyl diphosphate <=> 2-cis,6-trans-Farnesyl diphosphate. Geranyl diphosphate + Isopentenyl diphosphate <=> 2-cis,6-trans-Farnesyl diphosphate + Diphosphate (R08528, EC 2.5.1.68). Catalysed by short-chain Z-isoprenyl diphosphate synthase: KUV85_00490.
- Dimethylallyl diphosphate <=> tRNA containing 6-isopentenyladenosine. Dimethylallyl diphosphate + tRNA adenine <=> Diphosphate + tRNA containing 6-isopentenyladenosine (R01122, EC 2.5.1.75). Catalysed by tRNA dimethylallyltransferase: miaA (KUV85_10380).
- Dimethylallyl diphosphate <=> 1-Hydroxy-2-methyl-2-butenyl 4-diphosphate. Dimethylallyl diphosphate + 2 Oxidized ferredoxin + H2O <=> 1-Hydroxy-2-methyl-2-butenyl 4-diphosphate + 2 Reduced ferredoxin + 2 H+ (R08210, EC 1.17.7.4). Catalysed by 4-hydroxy-3-methylbut-2-en-1-yl diphosphate reductase: KUV85_17495.
- Menaquinone <=> Menaquinol. Menaquinone + H+ + NADH <=> Menaquinol + NAD+ (R02964, EC 1.6.5.2). Catalysed by NAD(P)H dehydrogenase (quinone): KUV85_14240; NAD(P)H dehydrogenase (quinone): KUV85_15915.
- Phylloquinol <=> Phylloquinone. Phylloquinone + NADH + H+ <=> Phylloquinol + NAD+ (R03816, EC 1.6.5.2). Catalysed by NAD(P)H dehydrogenase (quinone): KUV85_14240; NAD(P)H dehydrogenase (quinone): KUV85_15915.
- L-Valine <=> 3-Methyl-2-oxobutanoic acid. L-Valine + Pyruvate <=> 3-Methyl-2-oxobutanoic acid + L-Alanine (R01215, EC 2.6.1.66). Catalysed by alanine-synthesizing transaminase: KUV85_13245.
- L-Valine <=> 3-Methyl-2-oxobutanoic acid. L-Valine + H2O + NAD+ <=> 3-Methyl-2-oxobutanoic acid + Ammonia + NADH + H+ (R01434, EC 1.4.1.23). Catalysed by valine dehydrogenase (NAD+): KUV85_10885.
- 2-Oxoglutarate <=> Succinyl-CoA. 2 Reduced ferredoxin + Succinyl-CoA + CO2 + 2 H+ <=> 2 Oxidized ferredoxin + 2-Oxoglutarate + CoA (R01197, EC 1.2.7.11, 1.2.7.3). Catalysed by 2-oxoglutarate/2-oxoacid ferredoxin oxidoreductase subunit alpha: KUV85_16040; 2-oxoglutarate/2-oxoacid ferredoxin oxidoreductase subunit beta: KUV85_16035.
- 2-Oxoglutarate <=> Succinyl-CoA. 2-Oxoglutarate + CoA + NAD+ <=> Succinyl-CoA + CO2 + NADH + H+ (R08549, EC 1.2.1.105). Catalysed by dihydrolipoyl dehydrogenase: lpdA; multifunctional 2-oxoglutarate metabolism enzyme: KUV85_08180.
- L-Glutamate <=> 2-Oxoglutarate. 2 L-Glutamate + NADP+ <=> L-Glutamine + 2-Oxoglutarate + NADPH + H+ (R00114, EC 1.4.1.13). Catalysed by glutamate synthase (NADPH) large chain: gltB (KUV85_03560); glutamate synthase (NADPH) small chain: KUV85_03565.
- L-Glutamate <=> L-Glutamyl 5-phosphate. ATP + L-Glutamate <=> ADP + L-Glutamyl 5-phosphate (R00239, EC 2.7.2.11). Catalysed by glutamate 5-kinase: proB (KUV85_01825).
- L-Glutamate <=> N-Acetyl-L-glutamate. Acetyl-CoA + L-Glutamate <=> CoA + N-Acetyl-L-glutamate (R00259, EC 2.3.1.1). Catalysed by glutamate N-acetyltransferase / amino-acid N-acetyltransferase: argJ (KUV85_05605); N-acetylglutamate synthase: KUV85_08890.
- N-Acetyl-L-glutamate <=> N-Acetyl-L-glutamate 5-phosphate. ATP + N-Acetyl-L-glutamate <=> ADP + N-Acetyl-L-glutamate 5-phosphate (R02649, EC 2.7.2.8). Catalysed by acetylglutamate kinase: argB (KUV85_05600).
- L-Glutamate + L-Aspartate 4-semialdehyde <=> 2-Oxoglutarate + L-2,4-Diaminobutanoate (R06977, EC 2.6.1.76). Catalysed by diaminobutyrate-2-oxoglutarate transaminase: ectB (KUV85_05155), KUV85_07860.
- Links L-2,4-Diaminobutanoate and 1,3-Diaminopropane. L-2,4-Diaminobutanoate <=> 1,3-Diaminopropane + CO2 (R07650, EC 4.1.1.86). Catalysed by L-2,4-diaminobutyrate decarboxylase: KUV85_05330.
- Uroporphyrinogen I <=> Coproporphyrinogen I. Uroporphyrinogen I <=> Coproporphyrinogen I + 4 CO2 (R04972, EC 4.1.1.37). Catalysed by uroporphyrinogen decarboxylase: hemE.
- Coproporphyrinogen III <=> Coproporphyrin III. Coproporphyrinogen III + 3 Oxygen <=> Coproporphyrin III + 3 Hydrogen peroxide (R04178, EC 1.3.3.15). Catalysed by protoporphyrinogen/coproporphyrinogen III oxidase: KUV85_16990.
- Protoporphyrin <=> Magnesium protoporphyrin. ATP + Protoporphyrin + Magnesium cation + H2O <=> ADP + Orthophosphate + Magnesium protoporphyrin + 2 H+ (R03877, EC 6.6.1.1). Catalysed by magnesium chelatase subunit D: KUV85_07240; magnesium chelatase subunit I: KUV85_00165.
- Heme <=> Heme O. Heme + H2O + trans,trans-Farnesyl diphosphate <=> Heme O + Diphosphate (R07411, EC 2.5.1.141). Catalysed by heme o synthase: KUV85_04620.
- Heme O <=> Heme A. Heme O + H2O + 2 Acceptor <=> Heme A + 2 Reduced acceptor (R07412, EC 1.17.99.9). Catalysed by heme a synthase: KUV85_04625.
- 3-Phospho-D-glycerate <=> 3-Phospho-D-glyceroyl phosphate. ATP + 3-Phospho-D-glycerate <=> ADP + 3-Phospho-D-glyceroyl phosphate (R01512, EC 2.7.2.3). Catalysed by phosphoglycerate kinase: KUV85_04565.
- 3-Phospho-D-glycerate <=> 3-Phosphonooxypyruvate. 3-Phospho-D-glycerate + NAD+ <=> 3-Phosphonooxypyruvate + NADH + H+ (R01513, EC 1.1.1.95). Catalysed by D-3-phosphoglycerate dehydrogenase / 2-oxoglutarate reductase: serA (KUV85_02000), serA (KUV85_13600).
- L-Serine <=> Pyruvate. L-Serine <=> Pyruvate + Ammonia (R00220, EC 4.3.1.19). Catalysed by threonine dehydratase: ilvA (KUV85_00260), KUV85_01550.
- L-Serine <=> O-Phospho-L-serine. O-Phospho-L-serine + H2O <=> L-Serine + Orthophosphate (R00582, EC 3.1.3.3). Catalysed by phosphoserine phosphatase: serB (KUV85_04795).
- O-Phospho-L-serine <=> 3-Phosphonooxypyruvate. O-Phospho-L-serine + 2-Oxoglutarate <=> 3-Phosphonooxypyruvate + L-Glutamate (R04173, EC 2.6.1.52). Catalysed by phosphoserine aminotransferase: serC (KUV85_16345).
- L-Serine <=> L-Cysteine. L-Serine + Hydrogen sulfide <=> L-Cysteine + H2O (R00891, EC 4.2.1.22). Catalysed by cystathionine beta-synthase: KUV85_08895.
- L-Serine <=> L-Cystathionine. L-Serine + L-Homocysteine <=> L-Cystathionine + H2O (R01290, EC 4.2.1.22). Catalysed by cystathionine beta-synthase: KUV85_08895.
- L-Homocysteine <=> L-Methionine. 5-Methyltetrahydrofolate + L-Homocysteine <=> Tetrahydrofolate + L-Methionine (R00946, EC 2.1.1.13). Catalysed by 5-methyltetrahydrofolate--homocysteine methyltransferase: metH (KUV85_04970).
- 2-(2'-Methylthio)ethylmalic acid <=> 3-(2'-Methylthio)ethylmalic acid (R08620, EC 4.2.1.170). Catalysed by 3-isopropylmalate/(R)-2-methylmalate dehydratase large subunit: leuC.
- 2-Oxo-5-methylthiopentanoic acid <=> Homomethionine. 2-Oxo-5-methylthiopentanoic acid + L-Amino acid <=> Homomethionine + 2-Oxo acid (R08622, EC 2.6.1.-). Catalysed by branched-chain amino acid aminotransferase: KUV85_02075, KUV85_06045.
- D-Glycerate <=> 2-Phospho-D-glycerate. D-Glycerate + ATP <=> 2-Phospho-D-glycerate + ADP (R08572, EC 2.7.1.165). Catalysed by glycerate 2-kinase: KUV85_03125, KUV85_10420.
- 2-Phospho-D-glycerate <=> Phosphoenolpyruvate. 2-Phospho-D-glycerate <=> Phosphoenolpyruvate + H2O (R00658, EC 4.2.1.11). Catalysed by enolase 1/2/3: eno (KUV85_08945).
- 2-Phospho-D-glycerate <=> 3-Phospho-D-glycerate (R01518, EC 5.4.2.11). Catalysed by 2,3-bisphosphoglycerate-dependent phosphoglycerate mutase: KUV85_10165.
- Ammonia <=> Carbamoyl phosphate. ATP + Ammonia + HCO3- <=> ADP + Carbamoyl phosphate + H2O (R00150, EC 2.7.2.2). Catalysed by carbamate kinase: KUV85_11080.
- Ammonia <=> L-Glutamine. L-Glutamine + H2O <=> L-Glutamate + Ammonia (R00256, EC 3.5.1.2, 6.3.5.5). Catalysed by carbamoyl-phosphate synthase large subunit: carB; carbamoyl-phosphate synthase small subunit: carA; phosphoribosylformylglycinamidine synthase subunit PurQ / glutaminase: purQ (KUV85_10960).
- L-Proline <=> (S)-1-Pyrroline-5-carboxylate. L-Proline + NAD+ <=> (S)-1-Pyrroline-5-carboxylate + NADH + H+ (R01248, EC 1.5.1.2). Catalysed by pyrroline-5-carboxylate reductase: proC (KUV85_15765).
- L-Proline <=> (S)-1-Pyrroline-5-carboxylate. L-Proline + NADP+ <=> (S)-1-Pyrroline-5-carboxylate + NADPH + H+ (R01251, EC 1.5.1.2). Catalysed by pyrroline-5-carboxylate reductase: proC.
- L-Proline <=> (S)-1-Pyrroline-5-carboxylate. L-Proline + Quinone <=> (S)-1-Pyrroline-5-carboxylate + Hydroquinone (R01253, EC 1.5.5.2). Catalysed by proline dehydrogenase: KUV85_15760.
- ATP + Glycerol <=> ADP + sn-Glycerol 3-phosphate (R00847, EC 2.7.1.30). Catalysed by glycerol kinase: glpK (KUV85_04740).
- Links sn-Glycerol 3-phosphate and Glycerol. sn-Glycerol 3-phosphate + H2O <=> Glycerol + Orthophosphate (R00841, EC 3.1.3.21). Catalysed by glycerol-1-phosphatase: KUV85_05535.
- Links D-Glyceraldehyde and D-Glycerate. D-Glyceraldehyde + NAD+ + H2O <=> D-Glycerate + NADH + H+ (R01752, EC 1.2.1.3). Catalysed by aldehyde dehydrogenase (NAD+): KUV85_01295, KUV85_09420, KUV85_16465.
- Phosphatidate <=> CDP-diacylglycerol. CTP + Phosphatidate <=> Diphosphate + CDP-diacylglycerol (R01799, EC 2.7.7.41). Catalysed by phosphatidate cytidylyltransferase: KUV85_02680.
- Phosphatidate <=> 1-Acyl-sn-glycerol 3-phosphate. Phosphatidate + CoA <=> 1-Acyl-sn-glycerol 3-phosphate + Acyl-CoA (R02241, EC 2.3.1.51). Catalysed by 1-acyl-sn-glycerol-3-phosphate acyltransferase: KUV85_03030, KUV85_05450, KUV85_08680.
- 1,2-Diacyl-sn-glycerol <=> Phosphatidate. ATP + 1,2-Diacyl-sn-glycerol <=> ADP + Phosphatidate (R02240, EC 2.7.1.107). Catalysed by diacylglycerol kinase (ATP): KUV85_05095.
- Links Triacylglycerol and 1,2-Diacyl-sn-glycerol. Triacylglycerol + CoA <=> 1,2-Diacyl-sn-glycerol + Acyl-CoA (R02251, EC 2.3.1.20). Catalysed by wax synthase / diacylglycerol O-acyltransferase: KUV85_04200, KUV85_08775, KUV85_16910.
- ADP <=> ATP. ATP + NDP <=> ADP + Nucleoside triphosphate (R00331, EC 2.7.4.6). Catalysed by nucleoside-diphosphate kinase: ndk (KUV85_01730).
- L-Ornithine <=> L-Glutamate 5-semialdehyde. L-Ornithine + 2-Oxoglutarate <=> L-Glutamate 5-semialdehyde + L-Glutamate (R00667, EC 2.6.1.13). Catalysed by ornithine--oxo-acid transaminase: rocD (KUV85_16940).
- L-Glutamate 5-semialdehyde <=> L-Glutamyl 5-phosphate. L-Glutamate 5-semialdehyde + Orthophosphate + NADP+ <=> L-Glutamyl 5-phosphate + NADPH + H+ (R03313, EC 1.2.1.41). Catalysed by glutamate-5-semialdehyde dehydrogenase: KUV85_02770.
- N-Acetyl-L-glutamate 5-semialdehyde <=> N-Acetyl-L-glutamate 5-phosphate. N-Acetyl-L-glutamate 5-semialdehyde + Orthophosphate + NADP+ <=> N-Acetyl-L-glutamate 5-phosphate + NADPH + H+ (R03443, EC 1.2.1.38). Catalysed by N-acetyl-gamma-glutamyl-phosphate reductase: argC (KUV85_05615).
- sn-Glycerol 3-phosphate <=> Glycerone phosphate. sn-Glycerol 3-phosphate + NAD+ <=> Glycerone phosphate + NADH + H+ (R00842, EC 1.1.1.94). Catalysed by glycerol-3-phosphate dehydrogenase (NAD(P)+): KUV85_02395.
- sn-Glycerol 3-phosphate <=> Glycerone phosphate. sn-Glycerol 3-phosphate + NADP+ <=> Glycerone phosphate + NADPH + H+ (R00844, EC 1.1.1.94). Catalysed by glycerol-3-phosphate dehydrogenase (NAD(P)+): KUV85_02395.
- sn-Glycerol 3-phosphate <=> Glycerone phosphate. sn-Glycerol 3-phosphate + FAD <=> Glycerone phosphate + FADH2 (R00848, EC 1.1.5.3). Catalysed by glycerol-3-phosphate dehydrogenase: KUV85_04745, KUV85_14005.
- D-Ribulose 5-phosphate <=> D-Xylulose 5-phosphate (R01529, EC 5.1.3.1). Catalysed by ribulose-phosphate 3-epimerase: rpe (KUV85_05710).
- 2-Polyprenyl-6-methoxy-1,4-benzoquinone <=> 2-Polyprenyl-3-methyl-6-methoxy-1,4-benzoquinone. 2-Polyprenyl-6-methoxy-1,4-benzoquinone + S-Adenosyl-L-methionine <=> 2-Polyprenyl-3-methyl-6-methoxy-1,4-benzoquinone + S-Adenosyl-L-homocysteine (R08774). Catalysed by demethylmenaquinone methyltransferase / 2-methoxy-6-polyprenyl-1,4-benzoquinol methylase: KUV85_15945.
- D-Fructose 6-phosphate <=> D-Fructose 1,6-bisphosphate. ATP + D-Fructose 6-phosphate <=> ADP + D-Fructose 1,6-bisphosphate (R00756, EC 2.7.1.11). Catalysed by ATP-dependent phosphofructokinase / diphosphate-dependent phosphofructokinase: KUV85_03060.
- D-Fructose 1,6-bisphosphate <=> Glycerone phosphate + D-Glyceraldehyde 3-phosphate (R01068, EC 4.1.2.13). Catalysed by fructose-bisphosphate aldolase, class II: fbaA (KUV85_11195).
- D-Glyceraldehyde 3-phosphate <=> Glycerone phosphate (R01015, EC 5.3.1.1). Catalysed by triosephosphate isomerase (TIM): tpiA (KUV85_04570).
- D-Glyceraldehyde 3-phosphate <=> 3-Phospho-D-glyceroyl phosphate. D-Glyceraldehyde 3-phosphate + Orthophosphate + NAD+ <=> 3-Phospho-D-glyceroyl phosphate + NADH + H+ (R01061, EC 1.2.1.12). Catalysed by glyceraldehyde 3-phosphate dehydrogenase (phosphorylating): gap (KUV85_04560), KUV85_12305.
- D-Glyceraldehyde 3-phosphate + D-Fructose 6-phosphate <=> D-Erythrose 4-phosphate + D-Xylulose 5-phosphate. D-Fructose 6-phosphate + D-Glyceraldehyde 3-phosphate <=> D-Erythrose 4-phosphate + D-Xylulose 5-phosphate (R01067, EC 2.2.1.1). Catalysed by transketolase: tkt (KUV85_04615).
- D-Glyceraldehyde 3-phosphate + Sedoheptulose 7-phosphate <=> D-Xylulose 5-phosphate + D-Ribose 5-phosphate. Sedoheptulose 7-phosphate + D-Glyceraldehyde 3-phosphate <=> D-Ribose 5-phosphate + D-Xylulose 5-phosphate (R01641, EC 2.2.1.1). Catalysed by transketolase: tkt.
- D-Ribose 5-phosphate <=> 5-Phospho-alpha-D-ribose 1-diphosphate. ATP + D-Ribose 5-phosphate <=> AMP + 5-Phospho-alpha-D-ribose 1-diphosphate (R01049, EC 2.7.6.1). Catalysed by ribose-phosphate pyrophosphokinase: KUV85_10075.
- D-Ribose 5-phosphate <=> D-Ribulose 5-phosphate (R01056, EC 5.3.1.6). Catalysed by ribose 5-phosphate isomerase B: KUV85_01360.
- D-Glyceraldehyde 3-phosphate + Sedoheptulose 7-phosphate <=> D-Erythrose 4-phosphate + D-Fructose 6-phosphate. Sedoheptulose 7-phosphate + D-Glyceraldehyde 3-phosphate <=> D-Erythrose 4-phosphate + D-Fructose 6-phosphate (R08575, EC 2.2.1.2). Catalysed by transaldolase: tal (KUV85_04610).
- D-Fructose 6-phosphate <=> D-Fructose 1,6-bisphosphate. D-Fructose 1,6-bisphosphate + H2O <=> D-Fructose 6-phosphate + Orthophosphate (R00762, EC 3.1.3.11). Catalysed by fructose-1,6-bisphosphatase II: glpX (KUV85_09675).
- D-Fructose 6-phosphate <=> D-Fructose 1,6-bisphosphate. Diphosphate + D-Fructose 6-phosphate <=> Orthophosphate + D-Fructose 1,6-bisphosphate (R00764, EC 2.7.1.90). Catalysed by ATP-dependent phosphofructokinase / diphosphate-dependent phosphofructokinase: KUV85_03060.
- 2-Oxoadipate <=> Glutaryl-CoA. 2-Oxoadipate + CoA + NAD+ <=> Glutaryl-CoA + CO2 + NADH + H+ (R01933, EC 1.2.1.-). Catalysed by dihydrolipoyl dehydrogenase: lpdA.
- Glutaryl-CoA <=> Crotonoyl-CoA. Glutaryl-CoA + Electron-transferring flavoprotein <=> Crotonoyl-CoA + Reduced electron-transferring flavoprotein + CO2 (R02488, EC 1.3.8.6). Catalysed by glutaryl-CoA dehydrogenase: KUV85_06610.
- Cephalosporin C <=> (7R)-7-(5-Carboxy-5-oxopentanoyl)aminocephalosporinate. Cephalosporin C + H2O + Oxygen <=> (7R)-7-(5-Carboxy-5-oxopentanoyl)aminocephalosporinate + Ammonia + Hydrogen peroxide (R07400, EC 1.4.3.3). Catalysed by D-amino-acid oxidase: KUV85_07835.
- Indole <=> L-Tryptophan. L-Serine + Indole <=> L-Tryptophan + H2O (R00674, EC 4.2.1.20). Catalysed by tryptophan synthase alpha chain: trpA; tryptophan synthase beta chain: trpB.
- L-Arginine <=> L-Citrulline. L-Arginine + H2O <=> L-Citrulline + Ammonia (R00552, EC 3.5.3.6). Catalysed by arginine deiminase: KUV85_14275.
- Propanoyl-CoA <=> (S)-Methylmalonyl-CoA. ATP + Propanoyl-CoA + HCO3- <=> ADP + Orthophosphate + (S)-Methylmalonyl-CoA (R01859, EC 6.4.1.3). Catalysed by acetyl-CoA/propionyl-CoA/long-chain acyl-CoA carboxylase, biotin carboxylase, biotin carboxyl carrier protein: KUV85_01435, KUV85_14155; acetyl-CoA/propionyl-CoA carboxylase carboxyl transferase subunit: KUV85_07390; propionyl-CoA/long-chain acyl-CoA carboxylase carboxyl transferase subunit: KUV85_01475; acyl-CoA carboxylase epsilon subunit: KUV85_01470.
- Prephenate <=> 3-(4-Hydroxyphenyl)pyruvate. Prephenate + NAD+ <=> 3-(4-Hydroxyphenyl)pyruvate + CO2 + NADH + H+ (R01728, EC 1.3.1.12). Catalysed by prephenate dehydrogenase: KUV85_05460.
- Isocitrate <=> Oxalosuccinate. Isocitrate + NADP+ <=> Oxalosuccinate + NADPH + H+ (R01899, EC 1.1.1.42). Catalysed by isocitrate dehydrogenase: KUV85_09240.
- Oxalosuccinate <=> 2-Oxoglutarate. Oxalosuccinate <=> 2-Oxoglutarate + CO2 (R00268, EC 1.1.1.42). Catalysed by isocitrate dehydrogenase: KUV85_09240.
- (S)-Malate <=> Fumarate. (S)-Malate <=> Fumarate + H2O (R01082, EC 4.2.1.2). Catalysed by fumarate hydratase, class I: KUV85_09855; fumarate hydratase, class II: KUV85_09895.
- alpha-D-Glucose 6-phosphate <=> beta-D-Glucose 6-phosphate (R02739, EC 5.3.1.9). Catalysed by glucose-6-phosphate isomerase: pgi (KUV85_04605).
- beta-D-Glucose 6-phosphate <=> D-Glucono-1,5-lactone 6-phosphate. beta-D-Glucose 6-phosphate + NADP+ <=> D-Glucono-1,5-lactone 6-phosphate + NADPH + H+ (R02736, EC 1.1.1.363, 1.1.1.49). Catalysed by glucose-6-phosphate 1-dehydrogenase: zwf (KUV85_02155).
- D-Glucono-1,5-lactone 6-phosphate <=> 6-Phospho-D-gluconate. D-Glucono-1,5-lactone 6-phosphate + H2O <=> 6-Phospho-D-gluconate (R02035, EC 3.1.1.31). Catalysed by 6-phosphogluconolactonase: pgl (KUV85_04600).
- 6-Phospho-D-gluconate <=> D-Ribulose 5-phosphate. 6-Phospho-D-gluconate + NADP+ <=> D-Ribulose 5-phosphate + CO2 + NADPH + H+ (R01528, EC 1.1.1.44). Catalysed by 6-phosphogluconate dehydrogenase: gnd (KUV85_13185).
- 6-Phospho-D-gluconate <=> D-Ribulose 5-phosphate. 6-Phospho-D-gluconate + NAD+ <=> D-Ribulose 5-phosphate + CO2 + NADH + H+ (R10221, EC 1.1.1.343). Catalysed by 6-phosphogluconate dehydrogenase: gnd.
- beta-D-Glucose 6-phosphate <=> D-Glucono-1,5-lactone 6-phosphate. beta-D-Glucose 6-phosphate + NAD+ <=> D-Glucono-1,5-lactone 6-phosphate + NADH + H+ (R10907, EC 1.1.1.363). Catalysed by glucose-6-phosphate 1-dehydrogenase: zwf.
- alpha-D-Glucose 6-phosphate <=> beta-D-Fructose 6-phosphate (R02740, EC 5.3.1.9). Catalysed by glucose-6-phosphate isomerase: pgi.
- alpha-D-Glucose 6-phosphate <=> D-Fructose 6-phosphate (R13199, EC 5.3.1.9). Catalysed by glucose-6-phosphate isomerase: pgi.
- D-Glucose 6-phosphate <=> D-Glucose. ATP + D-Glucose <=> ADP + D-Glucose 6-phosphate (R00299, EC 2.7.1.2). Catalysed by glucokinase: KUV85_03010, KUV85_03015.
- D-Glucono-1,5-lactone <=> D-Gluconic acid. D-Glucono-1,5-lactone + H2O <=> D-Gluconic acid (R01519, EC 3.1.1.17). Catalysed by gluconolactonase: KUV85_14620.
- D-Gluconic acid <=> 6-Phospho-D-gluconate. ATP + D-Gluconic acid <=> ADP + 6-Phospho-D-gluconate (R01737, EC 2.7.1.12). Catalysed by gluconokinase: KUV85_07555.
- D-Glucose 6-phosphate <=> D-Fructose 6-phosphate (R00771, EC 5.3.1.9). Catalysed by glucose-6-phosphate isomerase: pgi.
- D-Glucose 6-phosphate <=> 1D-myo-Inositol 3-phosphate (R07324, EC 5.5.1.4). Catalysed by myo-inositol-1-phosphate synthase: KUV85_13345.
- 1D-myo-Inositol 3-phosphate <=> myo-Inositol. 1D-myo-Inositol 3-phosphate + H2O <=> myo-Inositol + Orthophosphate (R01187, EC 3.1.3.25). Catalysed by myo-inositol-1(or 4)-monophosphatase: KUV85_03760.
- alpha,alpha-Trehalose <=> D-Glucose. alpha,alpha-Trehalose + Orthophosphate <=> D-Glucose + beta-D-Glucose 1-phosphate (R02727, EC 2.4.1.64). Catalysed by alpha,alpha-trehalose phosphorylase: KUV85_13850.
- O-Succinyl-L-homoserine <=> Succinate + L-Cystathionine. O-Succinyl-L-homoserine + L-Cysteine <=> L-Cystathionine + Succinate (R03260, EC 2.5.1.48). Catalysed by cystathionine gamma-synthase: KUV85_00255, KUV85_02400.
- Succinate <=> Succinyl-CoA. ATP + Succinate + CoA <=> ADP + Orthophosphate + Succinyl-CoA (R00405, EC 6.2.1.5). Catalysed by succinyl-CoA synthetase alpha subunit: sucD (KUV85_09300); succinyl-CoA synthetase beta subunit: sucC (KUV85_09305).
- Succinate <=> Fumarate. Quinone + Succinate <=> Hydroquinone + Fumarate (R02164, EC 1.3.5.1). Catalysed by succinate dehydrogenase flavoprotein subunit: KUV85_09165, KUV85_09180; succinate dehydrogenase iron-sulfur subunit: KUV85_09160, KUV85_09185; succinate dehydrogenase cytochrome b subunit: KUV85_09175.
- L-Threonine <=> Glycine. L-Threonine <=> Glycine + Acetaldehyde (R00751, EC 4.1.2.48). Catalysed by threonine aldolase: KUV85_03085.
- L-Threonine <=> 2-Oxobutanoate. L-Threonine <=> 2-Oxobutanoate + Ammonia (R00996, EC 4.3.1.19). Catalysed by threonine dehydratase: ilvA, KUV85_01550.
- Penicillin <=> 6-Aminopenicillanate. Penicillin + H2O <=> Carboxylate + 6-Aminopenicillanate (R02170, EC 3.5.1.11). Catalysed by penicillin G amidase: KUV85_05315, KUV85_10780.
- Fe-coproporphyrin III <=> Coproporphyrin III. Fe-coproporphyrin III + 2 H+ <=> Coproporphyrin III + Fe2+ (R11329, EC 4.99.1.9). Catalysed by protoporphyrin/coproporphyrin ferrochelatase: KUV85_03755.
- Aminofructose 6-phosphate <=> Iminoerythrose 4-phosphate. Aminofructose 6-phosphate + D-Ribose 5-phosphate <=> Iminoerythrose 4-phosphate + Sedoheptulose 7-phosphate (R06590, EC 2.2.1.1). Catalysed by transketolase: tkt.
- AMP <=> ADP. ATP + AMP <=> 2 ADP (R00127, EC 2.7.4.3). Catalysed by adenylate kinase: KUV85_17440.
- IMP <=> 1-(5'-Phosphoribosyl)-5-formamido-4-imidazolecarboxamide. IMP + H2O <=> 1-(5'-Phosphoribosyl)-5-formamido-4-imidazolecarboxamide (R01127, EC 3.5.4.10). Catalysed by phosphoribosylaminoimidazolecarboxamide formyltransferase / IMP cyclohydrolase: purH (KUV85_09265).
- IMP <=> Xanthosine 5'-phosphate. IMP + NAD+ + H2O <=> Xanthosine 5'-phosphate + NADH + H+ (R01130, EC 1.1.1.205). Catalysed by IMP dehydrogenase: KUV85_09475, guaB (KUV85_09480).
- Xanthosine 5'-phosphate <=> Xanthine. Xanthosine 5'-phosphate + Diphosphate <=> Xanthine + 5-Phospho-alpha-D-ribose 1-diphosphate (R02142, EC 2.4.2.8). Catalysed by hypoxanthine phosphoribosyltransferase: hpt (KUV85_15545).
- Xanthosine 5'-phosphate <=> Xanthosine. Xanthosine 5'-phosphate + H2O <=> Xanthosine + Orthophosphate (R02719, EC 3.1.3.5). Catalysed by 5'-nucleotidase / UDP-sugar diphosphatase: KUV85_12455.
- Xanthosine <=> Xanthine. Xanthosine + Orthophosphate <=> Xanthine + alpha-D-Ribose 1-phosphate (R02297, EC 2.4.2.1). Catalysed by purine-nucleoside phosphorylase: KUV85_01330.
- L-Asparagine <=> L-Aspartate. L-Asparagine + H2O <=> L-Aspartate + Ammonia (R00485, EC 3.5.1.1). Catalysed by L-asparaginase: KUV85_05290.
- Sulfate <=> Adenylyl sulfate. ATP + Sulfate <=> Diphosphate + Adenylyl sulfate (R00529, EC 2.7.7.4). Catalysed by sulfate adenylyltransferase subunit 1: KUV85_16820; sulfate adenylyltransferase subunit 2: cysD (KUV85_16825); sulfate adenylyltransferase: cysC (KUV85_16850).
- Ethanol <=> Acetaldehyde. Ethanol + NAD+ <=> Acetaldehyde + NADH + H+ (R00754, EC 1.1.1.1). Catalysed by alcohol dehydrogenase, propanol-preferring: KUV85_14805.
- 5-Phosphoribosylamine <=> 5-Phospho-alpha-D-ribose 1-diphosphate. 5-Phosphoribosylamine + Diphosphate + L-Glutamate <=> L-Glutamine + 5-Phospho-alpha-D-ribose 1-diphosphate + H2O (R01072, EC 2.4.2.14). Catalysed by amidophosphoribosyltransferase: purF (KUV85_10900).
- L-Leucine <=> 4-Methyl-2-oxopentanoate. L-Leucine + 2-Oxoglutarate <=> 4-Methyl-2-oxopentanoate + L-Glutamate (R01090, EC 2.6.1.42). Catalysed by branched-chain amino acid aminotransferase: KUV85_02075, KUV85_06045.
- Butanoyl-CoA <=> Crotonoyl-CoA. Butanoyl-CoA + FAD <=> FADH2 + Crotonoyl-CoA (R01175, EC 1.3.3.6, 1.3.8.7). Catalysed by acyl-CoA oxidase: KUV85_15505; acyl-CoA dehydrogenase: KUV85_04880, KUV85_06635, KUV85_09450, KUV85_12690, KUV85_14720, KUV85_14790, KUV85_15030.
- beta-D-Glucose <=> beta-D-Glucose 6-phosphate. ATP + beta-D-Glucose <=> ADP + beta-D-Glucose 6-phosphate (R01600, EC 2.7.1.2). Catalysed by glucokinase: KUV85_03010, KUV85_03015.
- Apo-[acyl-carrier protein] <=> Acyl-carrier protein. CoA + Apo-[acyl-carrier protein] <=> Adenosine 3',5'-bisphosphate + Acyl-carrier protein (R01625, EC 2.7.8.7). Catalysed by holo-[acyl-carrier protein] synthase: KUV85_09570.
- alpha-D-Glucose <=> alpha-D-Glucose 6-phosphate. ATP + alpha-D-Glucose <=> ADP + alpha-D-Glucose 6-phosphate (R01786, EC 2.7.1.2). Catalysed by glucokinase: KUV85_03010, KUV85_03015.
- (S)-3-Hydroxybutanoyl-CoA <=> Acetoacetyl-CoA. (S)-3-Hydroxybutanoyl-CoA + NAD+ <=> Acetoacetyl-CoA + NADH + H+ (R01975, EC 1.1.1.35). Catalysed by 3-hydroxyacyl-CoA dehydrogenase / enoyl-CoA hydratase / 3-hydroxybutyryl-CoA epimerase: KUV85_12725.
- N-Acetylornithine <=> N-Acetyl-L-glutamate 5-semialdehyde. N-Acetylornithine + 2-Oxoglutarate <=> N-Acetyl-L-glutamate 5-semialdehyde + L-Glutamate (R02283, EC 2.6.1.11). Catalysed by acetylornithine/N-succinyldiaminopimelate aminotransferase: KUV85_05595.
- Long-chain alcohol <=> Wax ester. Long-chain acyl-CoA + Long-chain alcohol <=> CoA + Wax ester (R13459, EC 2.3.1.75). Catalysed by wax synthase / diacylglycerol O-acyltransferase: KUV85_04200, KUV85_08775, KUV85_16910.
- (S)-3-Hydroxybutanoyl-CoA <=> Crotonoyl-CoA. (S)-3-Hydroxybutanoyl-CoA <=> Crotonoyl-CoA + H2O (R03026, EC 4.2.1.17). Catalysed by enoyl-CoA hydratase: KUV85_02750, KUV85_08620; 3-hydroxyacyl-CoA dehydrogenase / enoyl-CoA hydratase / 3-hydroxybutyryl-CoA epimerase: KUV85_12725.
- (S)-2-Methylbutanoyl-CoA <=> 2-Methylbut-2-enoyl-CoA. (S)-2-Methylbutanoyl-CoA + Acceptor <=> 2-Methylbut-2-enoyl-CoA + Reduced acceptor (R03172, EC 1.3.8.5, 1.3.8.7). Catalysed by acyl-CoA dehydrogenase: KUV85_04880, KUV85_06635, KUV85_09450, KUV85_12690, KUV85_14720, KUV85_14790, KUV85_15030; short-chain 2-methylacyl-CoA dehydrogenase: KUV85_01440.
- Links (S)-2-Methylbutanoyl-CoA and CoA. (S)-2-Methylbutanoyl-CoA + Enzyme N6-(dihydrolipoyl)lysine <=> CoA + [Dihydrolipoyllysine-residue (2-methylpropanoyl)transferase] S-(2-methylbutanoyl)dihydrolipoyllysine (R03174, EC 2.3.1.168). Catalysed by 2-oxoisovalerate dehydrogenase E2 component (dihydrolipoyl transacylase): KUV85_11540.
- 5-Phosphoribosylamine <=> 5'-Phosphoribosylglycinamide. ATP + 5-Phosphoribosylamine + Glycine <=> ADP + Orthophosphate + 5'-Phosphoribosylglycinamide (R04144, EC 6.3.4.13). Catalysed by phosphoribosylamine---glycine ligase: purD (KUV85_11035).
- 5'-Phosphoribosylglycinamide <=> 5'-Phosphoribosyl-N-formylglycinamide. 10-Formyltetrahydrofolate + 5'-Phosphoribosylglycinamide <=> Tetrahydrofolate + 5'-Phosphoribosyl-N-formylglycinamide (R04325, EC 2.1.2.2). Catalysed by phosphoribosylglycinamide formyltransferase 1: purN (KUV85_09270).
- 5'-Phosphoribosyl-N-formylglycinamide <=> 2-(Formamido)-N1-(5'-phosphoribosyl)acetamidine. ATP + 5'-Phosphoribosyl-N-formylglycinamide + L-Glutamine + H2O <=> ADP + Orthophosphate + 2-(Formamido)-N1-(5'-phosphoribosyl)acetamidine + L-Glutamate (R04463, EC 6.3.5.3). Catalysed by phosphoribosylformylglycinamidine synthase subunit PurS: purS (KUV85_10965); phosphoribosylformylglycinamidine synthase subunit PurQ / glutaminase: purQ; phosphoribosylformylglycinamidine synthase subunit PurL: purL (KUV85_10930).
- 2-(Formamido)-N1-(5'-phosphoribosyl)acetamidine <=> Aminoimidazole ribotide. ATP + 2-(Formamido)-N1-(5'-phosphoribosyl)acetamidine <=> ADP + Orthophosphate + Aminoimidazole ribotide (R04208, EC 6.3.3.1). Catalysed by phosphoribosylformylglycinamidine cyclo-ligase: purM (KUV85_10895).
- Aminoimidazole ribotide <=> 5-Carboxyamino-1-(5-phospho-D-ribosyl)imidazole. ATP + Aminoimidazole ribotide + HCO3- <=> ADP + Orthophosphate + 5-Carboxyamino-1-(5-phospho-D-ribosyl)imidazole (R07404, EC 6.3.4.18). Catalysed by 5-(carboxyamino)imidazole ribonucleotide synthase: KUV85_01490.
- 5-Carboxyamino-1-(5-phospho-D-ribosyl)imidazole <=> 1-(5-Phospho-D-ribosyl)-5-amino-4-imidazolecarboxylate (R07405, EC 5.4.99.18). Catalysed by 5-(carboxyamino)imidazole ribonucleotide mutase: purE (KUV85_01500).
- 1-(5-Phospho-D-ribosyl)-5-amino-4-imidazolecarboxylate <=> 1-(5'-Phosphoribosyl)-5-amino-4-(N-succinocarboxamide)-imidazole. ATP + 1-(5-Phospho-D-ribosyl)-5-amino-4-imidazolecarboxylate + L-Aspartate <=> ADP + Orthophosphate + 1-(5'-Phosphoribosyl)-5-amino-4-(N-succinocarboxamide)-imidazole (R04591, EC 6.3.2.6). Catalysed by phosphoribosylaminoimidazole-succinocarboxamide synthase: KUV85_10975.
- 1-(5'-Phosphoribosyl)-5-amino-4-(N-succinocarboxamide)-imidazole <=> 1-(5'-Phosphoribosyl)-5-amino-4-imidazolecarboxamide. 1-(5'-Phosphoribosyl)-5-amino-4-(N-succinocarboxamide)-imidazole <=> Fumarate + 1-(5'-Phosphoribosyl)-5-amino-4-imidazolecarboxamide (R04559, EC 4.3.2.2). Catalysed by adenylosuccinate lyase: purB (KUV85_11020).
- 1-(5'-Phosphoribosyl)-5-amino-4-imidazolecarboxamide <=> 1-(5'-Phosphoribosyl)-5-formamido-4-imidazolecarboxamide. 10-Formyltetrahydrofolate + 1-(5'-Phosphoribosyl)-5-amino-4-imidazolecarboxamide <=> Tetrahydrofolate + 1-(5'-Phosphoribosyl)-5-formamido-4-imidazolecarboxamide (R04560, EC 2.1.2.3). Catalysed by phosphoribosylaminoimidazolecarboxamide formyltransferase / IMP cyclohydrolase: purH.
- (2S,3S)-3-Hydroxy-2-methylbutanoyl-CoA <=> 2-Methylacetoacetyl-CoA. (2S,3S)-3-Hydroxy-2-methylbutanoyl-CoA + NAD+ <=> 2-Methylacetoacetyl-CoA + NADH + H+ (R04203, EC 1.1.1.35). Catalysed by 3-hydroxyacyl-CoA dehydrogenase / enoyl-CoA hydratase / 3-hydroxybutyryl-CoA epimerase: KUV85_12725.
- (2S,3S)-3-Hydroxy-2-methylbutanoyl-CoA <=> 2-Methylbut-2-enoyl-CoA. (2S,3S)-3-Hydroxy-2-methylbutanoyl-CoA <=> 2-Methylbut-2-enoyl-CoA + H2O (R04204, EC 4.2.1.17). Catalysed by enoyl-CoA hydratase: KUV85_02750, KUV85_08620; 3-hydroxyacyl-CoA dehydrogenase / enoyl-CoA hydratase / 3-hydroxybutyryl-CoA epimerase: KUV85_12725.
- 2-Octaprenyl-6-methoxy-1,4-benzoquinone <=> 2-Octaprenyl-3-methyl-6-methoxy-1,4-benzoquinone. 2-Octaprenyl-6-methoxy-1,4-benzoquinone + S-Adenosyl-L-methionine <=> 2-Octaprenyl-3-methyl-6-methoxy-1,4-benzoquinone + S-Adenosyl-L-homocysteine (R04990). Catalysed by demethylmenaquinone methyltransferase / 2-methoxy-6-polyprenyl-1,4-benzoquinol methylase: KUV85_15945.
- Butanoyl-CoA <=> Crotonoyl-CoA. Butanoyl-CoA + NADP+ <=> Crotonoyl-CoA + NADPH + H+ (R09738, EC 1.3.1.86). Catalysed by crotonyl-CoA reductase: ccrA (KUV85_07785).
- dTDP-6-deoxy-beta-L-talose <=> dTDP-L-rhamnose (R10279, EC 5.1.3.25). Catalysed by dTDP-L-rhamnose 4-epimerase: KUV85_06355.
- Very-long-chain acyl-CoA <=> Very-long-chain alpha-carboxyacyl-CoA. ATP + Very-long-chain acyl-CoA + HCO3- <=> ADP + Orthophosphate + Very-long-chain alpha-carboxyacyl-CoA (R13256, EC 6.4.1.-). Catalysed by acetyl-CoA/propionyl-CoA/long-chain acyl-CoA carboxylase, biotin carboxylase, biotin carboxyl carrier protein: KUV85_01435, KUV85_14155; propionyl-CoA/long-chain acyl-CoA carboxylase carboxyl transferase subunit: KUV85_01475; acyl-CoA carboxylase epsilon subunit: KUV85_01470.
- Links Very-long-chain acyl-[acyl-carrier protein] and Very-long-chain trans-2-enoyl-[acyl-carrier protein]. Very-long-chain acyl-[acyl-carrier protein] + NAD+ <=> Very-long-chain trans-2-enoyl-[acyl-carrier protein] + NADH + H+ (R13265, EC 1.3.1.118). Catalysed by meromycolic acid enoyl-[acyl-carrier protein] reductase: fabI.
- UDP-glucose <=> D-Glucose 1-phosphate. UTP + D-Glucose 1-phosphate <=> Diphosphate + UDP-glucose (R00289, EC 2.7.7.9). Catalysed by UTP--glucose-1-phosphate uridylyltransferase: KUV85_10765.
- Sucrose <=> D-Fructose. Sucrose + H2O <=> D-Fructose + D-Glucose (R00801, EC 3.2.1.20). Catalysed by alpha-glucosidase: KUV85_09715.
- UDP-glucose <=> alpha,alpha'-Trehalose 6-phosphate. UDP-glucose + alpha-D-Glucose 6-phosphate <=> UDP + alpha,alpha'-Trehalose 6-phosphate (R02737, EC 2.4.1.15). Catalysed by trehalose 6-phosphate synthase: KUV85_17110.
- alpha,alpha'-Trehalose 6-phosphate <=> alpha,alpha-Trehalose. alpha,alpha'-Trehalose 6-phosphate + H2O <=> alpha,alpha-Trehalose + Orthophosphate (R02778, EC 3.1.3.12). Catalysed by trehalose 6-phosphate phosphatase: otsB (KUV85_17130).
- (S)-3-Methyl-2-oxopentanoic acid + Enzyme N6-(lipoyl)lysine <=> [Dihydrolipoyllysine-residue (2-methylpropanoyl)transferase] S-(2-methylbutanoyl)dihydrolipoyllysine + CO2 (R04225, EC 1.2.4.4). Catalysed by 2-oxoisovalerate dehydrogenase E1 component subunit alpha: pdhA (KUV85_11550); 2-oxoisovalerate dehydrogenase E1 component subunit beta: KUV85_11545.
- Enzyme N6-(dihydrolipoyl)lysine + NAD+ <=> Enzyme N6-(lipoyl)lysine + NADH + H+ (R07618, EC 1.8.1.4). Catalysed by dihydrolipoyl dehydrogenase: lpdA.
- Long-chain acyl-[acyl-carrier protein] + NAD+ <=> Long-chain trans-2-enoyl-[acyl-carrier protein] + NADH + H+ (R13261, EC 1.3.1.118). Catalysed by meromycolic acid enoyl-[acyl-carrier protein] reductase: fabI.

## Modules complete in this genome
- Valine/isoleucine biosynthesis, pyruvate => valine / 2-oxobutanoate => isoleucine (M00019)
- Histidine biosynthesis, PRPP => histidine (M00026)
- Threonine biosynthesis, aspartate => homoserine => threonine (M00018)
- Leucine biosynthesis, 2-oxoisovalerate => 2-oxoisocaproate (M00432)
- Siroheme biosynthesis, glutamyl-tRNA => siroheme (M00846)
- Ornithine-ammonia cycle (M00978)
